One subsystem of Gut microbiome atlas model msp_0189, a genome-scale metabolic model of Blautia sp. CAG:237 (metagenomic species pangenome msp_0189): 20 reactions.
The model file names no subsystems; reactions are grouped by the subsystem or pathway that their identifiers have in BiGG, VMH, KEGG or MetaCyc, so a group may be only a fragment of its pathway.

1. ATP:oxaloacetate carboxy-lyase (transphosphorylating), EC 4.1.1.49
   ATP + Oxaloacetate + H+ -> ADP + CO2 + Phosphoenolpyruvate  (cytosol)

2. ATP:pyruvate O2-phosphotransferase, EC 2.7.1.40
   ADP + Phosphoenolpyruvate -> ATP + Pyruvate  (cytosol)

3. pyruvate:thiamin diphosphate acetaldehydetransferase, EC 1.2.4.1, 2.2.1.6, 4.1.1.1
   Pyruvate + TPP + H+ -> CO2 + 2-Hydroxyethyl-ThPP  (cytosol)

4. (S)-Lactate:NAD+ oxidoreductase, EC 1.1.1.27
   NADH + Pyruvate + H+ -> NAD + L-Lactate  (cytosol)

5. pyruvate:ferredoxin 2-oxidoreductase (CoA-acetylating), EC 1.2.7.1
   CoA + Pyruvate + 2 Oxidizedferredoxin -> CO2 + Acetyl-CoA + 2 H+ + 2 Reducedferredoxin  (cytosol)

6. 2-Phospho-D-glycerate hydro-lyase, EC 4.2.1.11
   2-Phospho-D-glycerate <-> H2O + Phosphoenolpyruvate  (cytosol)

7. Ethanol:NADP+ oxidoreductase, EC 1.1.1.2, 1.1.1.71
   NADP + Ethanol <-> NADPH + H+ + Acetaldehyde  (cytosol)

8. Acetaldehyde:NAD+ oxidoreductase, EC 1.2.1.3, 1.2.1.5
   H2O + NAD + Acetaldehyde -> NADH + Acetate + 2 H+  (cytosol)

9. Ethanol:NAD+ oxidoreductase, EC 1.1.1.1, 1.1.1.71
   NAD + Ethanol <-> NADH + H+ + Acetaldehyde  (cytosol)

10. alpha-D-Glucose 1-phosphate 1,6-phosphomutase, EC 5.4.2.2, 5.4.2.5
   Glucose-1-phosphate <-> D-glucose-6-phosphate  (cytosol)

11. alpha-D-Glucose 6-phosphate ketol-isomerase, EC 5.1.3.15, 5.3.1.9
   D-glucose-6-phosphate <-> beta-D-Glucose 6-phosphate  (cytosol)

12. beta-D-Glucose 6-phosphate ketol-isomerase, EC 5.3.1.9
   beta-D-Glucose 6-phosphate <-> D-fructose-6-phosphate  (cytosol)

13. D-Glyceraldehyde-3-phosphate ketol-isomerase, EC 5.3.1.1
   Glyceraldehyde3-phosphate <-> Glycerone-phosphate  (cytosol)

14. ATP:3-phospho-D-glycerate 1-phosphotransferase, EC 2.7.2.3
   ADP + 1,3-Bisphospho-D-glycerate -> ATP + H+ + 3-Phosphoglycerate  (cytosol)

15. 2-Phospho-D-glycerate 2,3-phosphomutase, EC 5.4.2.1, 5.4.2.4
   2-Phospho-D-glycerate <-> 3-Phosphoglycerate  (cytosol)

16. alpha-D-Glucose 1-epimerase, EC 5.1.3.3
   D-Glucose <-> beta-D-Glucose  (cytosol)

17. ATP:D-glucose 6-phosphotransferase, EC 2.7.1.1, 2.7.1.2
   ATP + beta-D-Glucose -> ADP + beta-D-Glucose 6-phosphate  (cytosol)

18. Arbutin 6-phosphate glucohydrolase, EC 3.2.1.86
   H2O + Arbutin-6P -> Quinol + beta-D-Glucose 6-phosphate  (cytosol)

19. Salicin 6-phosphate glucohydrolase, EC 3.2.1.86
   H2O + Salicin-6P -> beta-D-Glucose 6-phosphate + Saligenin  (cytosol)

20. Protein-N(pai)-phosphohistidine:sugar N(pai)-phosphotransferase, EC 2.7.1.69
   D-Glucose + H+ + Protein N-pros-phosphohistidine -> D-glucose-6-phosphate + Protein histidine  (cytosol)

Subsystem: Glycolysis / Gluconeogenesis